Isoleucine degradation in Acinetobacter baylyi ADP1
Subsystem of Acinetobacter_sp._ADP1_SEED_model (yw595/SEED), a genome-scale metabolic model of Acinetobacter baylyi ADP1. It holds 6 reactions and 23 genes.

1. L-Isoleucine:2-oxoglutarate aminotransferase, EC 2.6.1.42
   2-Oxoglutarate + L-Isoleucine ⇌ L-Glutamate + 3MOP  (cytosol)
   Genes: peg.134

2. (2S,3S)-3-hydroxy-2-methylbutanoyl-CoA:NAD+ oxidoreductase, EC 1.1.1.35
   NAD + 2-methyl-3-hydroxy-butyryl-CoA ⇌ NADH + H+ + 2-Methylacetoacetyl-CoA  (cytosol)
   Genes: (peg.1617) or (peg.2713) or (peg.812)

3. Propanoyl-CoA:acetyl-CoA C-acyltransferase, EC 2.3.1.16
   Acetyl-CoA + Propionyl-CoA ⇌ CoA + 2-Methylacetoacetyl-CoA  (cytosol)
   Genes: (peg.1387) or (peg.1886) or (peg.2114) or (peg.2712) or (peg.811)

4. (2S,3S)-3-Hydroxy-2-methylbutanoyl-CoA hydro-liase, EC 4.2.1.17
   2-methyl-3-hydroxy-butyryl-CoA ⇌ H2O + Tiglyl-CoA  (cytosol)
   Genes: (peg.1386) or (peg.1389) or (peg.1628) or (peg.1747) or (peg.2713) or (peg.812)

5. (S)-2-methylbutanoyl-CoA:acceptor 2,3-oxidoreductase, EC 1.3.99.3
   FAD + 2-Methylbutyryl-CoA ⇌ FADH2 + Tiglyl-CoA  (cytosol)
   Genes: peg.772

6. (S)-2-methylbutanoyl-CoA:oxygen 2,3-oxidoreductase, EC 1.3.99.2
   O2 + 2 2-Methylbutyryl-CoA → 2 H2O + 2 Tiglyl-CoA  (cytosol)
   Genes: (peg.1384) or (peg.1424) or (peg.1430) or (peg.1620) or (peg.1738) or (peg.1799) or (peg.2131) or (peg.2174) or (peg.2890)